One subsystem of AGORA2 Salmonella enterica subsp enterica serovar Newport str CVM N18486, a genome-scale metabolic model of Salmonella enterica subsp enterica serovar Newport str CVM N18486, version 2.01: 12 reactions and 3 genes.

- 5,6-Dihydro-5-fluorouracil + NADP+ <-> 5-Fluorouracil + H+ + NADPH in the cytosol. Dihydrouracil Dehydrogenase (NADP) (5,6-dihydro-fluorouracil), encoded by 858306.3.973_36.peg.
- 5-Aminosalicylic Acid (Mesalamine) + Acetyl-CoA -> N-Acetyl-5-Aminosalicylic Acid + CoA in the cytosol. 5-aminosalicylic acid acetylation, encoded by 858306.3.1342_48.peg.
- Chloramphenicol [periplasm] + H+ [cytosol] + NADPH [cytosol] <-> H2O [cytosol] + NADP+ [cytosol] + Nitrosochloramphenicol [periplasm]. Chloramphenicol Microbiota nitroreduction, periplasmatic, no gene assigned.
- 4 H+ [cytosol] + 0.5 O2 [cytosol] + Ubiquinol-8 [cytosol] -> H2O [cytosol] + 4 H+ [periplasm] + Ubiquinone-8 [cytosol]. Cytochrome Cbb3 oxidase (Ubiquinol), periplasmatic, no gene assigned.
- Clonazepam [periplasm] + 3 H+ [cytosol] + 3 NADPH [cytosol] <-> 7-Aminoclonazepam [periplasm] + 2 H2O [cytosol] + 3 NADP+ [cytosol]. Clonazepam Microbiota nitroreduction, periplasmatic, no gene assigned.
- 5-Fluorocytosine + H2O + H+ -> 5-Fluorouracil + Ammonium in the cytosol. Cytosine Deaminase (5-Fluorocytosine), encoded by 858306.3.2317.peg.
- ATP [cytosol] + H2O [cytosol] + potassium [periplasm] -> ADP [cytosol] + H+ [periplasm] + potassium [cytosol] + phosphate [cytosol]. H+/K+ Gastric/Non-Gastric P-ATPase And ABC ATPase, periplasmatic (EC 3.6.3.10, 3.6.3.12), no gene assigned.
- Acetyl-CoA + Isoniazid <-> N-Acetylisoniazid + CoA in the cytosol. 5-aminosalicylic acid acetylation, encoded by 858306.3.1342_48.peg.
- 3 H+ [periplasm] + 3 NADPH [cytosol] + Nitrazepam, Benzalin, Neozepam [periplasm] <-> 7-Amino Nitrozepam [periplasm] + 2 H2O [periplasm] + 3 NADP+ [cytosol]. Nitrazepam Microbiota nitroreduction, periplasmatic, no gene assigned.
- 2-Demethylmenaquinol 8 [cytosol] + selenate [periplasm] -> 2-Demethylmenaquinone 8 [cytosol] + H2O [periplasm] + selenite [periplasm]. Selenate reductase (2-demethylmenaquinone), periplasmatic, no gene assigned.
- Menaquinol 8 [cytosol] + selenate [periplasm] -> H2O [periplasm] + Menaquinone 8 [cytosol] + selenite [periplasm]. Selenate reductase (Menaquinol), periplasmatic, no gene assigned.
- 2 H+ [periplasm] + NADH [cytosol] + NADP+ [cytosol] -> 2 H+ [cytosol] + NAD+ [cytosol] + NADPH [cytosol]. NAD(P) transhydrogenase, periplasmatic (EC 1.6.1.1), no gene assigned.

Subsystem: Drug metabolism